Vancomycin resistance - Francisella philomiragia O#319-067
KEGG pathway fpx01502
Organism: Francisella philomiragia O#319-067 (Prokaryotes > Bacteria > other Gammaproteobacteria > Francisella)
The steps and any description are KEGG's general ones. This genome's genes are matched to them by orthology.
Class: Human Diseases > Drug resistance: antimicrobial

Genes:
  KU46_687: D-alanine--D-alanine ligase family protein [K01921; EC 6.3.2.4]
  alr (KU46_1249): alanine racemase [K01775; EC 5.1.1.1]
  alr (KU46_847): alanine racemase [K01775; EC 5.1.1.1]
  murF (KU46_1061): UDP-N-acetylmuramoyl-tripeptide--D-alanyl-D-alanine ligase family protein [K01929; EC 6.3.2.10]
  mraY (KU46_1081): phospho-N-acetylmuramoyl-pentapeptide-transferase [K01000; EC 2.7.8.13]
  murG (KU46_1266): undecaprenyldiphospho-muramoylpentapeptide beta-N-acetylglucosaminyltransferase [K02563; EC 2.4.1.227]
  KU46_1667: D-alanyl-D-alanine carboxypeptidase family protein [K07260; EC 3.4.17.14]
